# Metabolic pathways - Pollutimonas thiosulfatoxidans (part 2 of 4)
KEGG pathway pus01100
Organism: Pollutimonas thiosulfatoxidans (Prokaryotes > Bacteria > Betaproteobacteria > Pollutimonas)
Genes are placed on KEGG's reference pathway by orthology. The organism may not use every step.
Only part of this genome's gene assignments is listed here.

Pentose phosphate pathway, non-oxidative phase, fructose-6P => ribose-5P (module M00007, complete in this genome):
2. D-Erythrose 4-phosphate + D-Fructose 6-phosphate <=> Sedoheptulose 7-phosphate + D-Glyceraldehyde 3-phosphate. Sedoheptulose 7-phosphate + D-Glyceraldehyde 3-phosphate <=> D-Erythrose 4-phosphate + D-Fructose 6-phosphate (R08575, EC 2.2.1.2). Catalysed by transaldolase: tal (CKA81_09380).
3. Sedoheptulose 7-phosphate + D-Glyceraldehyde 3-phosphate <=> D-Ribose 5-phosphate + D-Xylulose 5-phosphate (R01641, EC 2.2.1.1). Catalysed by transketolase: tkt.
4. D-Xylulose 5-phosphate <=> D-Ribulose 5-phosphate. Reaction R01529.
5. D-Ribulose 5-phosphate <=> D-Ribose 5-phosphate. Reaction R01056.

Isoleucine biosynthesis, threonine => 2-oxobutanoate => isoleucine (module M00570, complete in this genome):
1. L-Threonine <=> 2-Oxobutanoate. L-Threonine <=> 2-Oxobutanoate + Ammonia (R00996, EC 4.3.1.19). Catalysed by threonine dehydratase: ilvA (CKA81_15980).
2. 2-Oxobutanoate <=> (S)-2-Aceto-2-hydroxybutanoate. Pyruvate + 2-Oxobutanoate <=> (S)-2-Aceto-2-hydroxybutanoate + CO2 (R08648, EC 2.2.1.6). Catalysed by acetolactate synthase I/III small subunit: CKA81_01780.
3. (S)-2-Aceto-2-hydroxybutanoate => (R)-3-Hydroxy-3-methyl-2-oxopentanoate. Reaction R05069.
4. (R)-3-Hydroxy-3-methyl-2-oxopentanoate => (R)-2,3-Dihydroxy-3-methylpentanoate. Reaction R05068.
5. (R)-2,3-Dihydroxy-3-methylpentanoate <=> (S)-3-Methyl-2-oxopentanoic acid. (R)-2,3-Dihydroxy-3-methylpentanoate <=> (S)-3-Methyl-2-oxopentanoic acid + H2O (R05070, EC 4.2.1.9). Catalysed by dihydroxy-acid dehydratase: CKA81_15435, ilvD (CKA81_16470).
6. (S)-3-Methyl-2-oxopentanoic acid <=> L-Isoleucine. Reaction R02199.

Arginine biosynthesis, ornithine => arginine (module M00844, complete in this genome):
1. Carbamoyl phosphate + L-Ornithine <=> L-Citrulline. Carbamoyl phosphate + L-Ornithine <=> Orthophosphate + L-Citrulline (R01398, EC 2.1.3.3). Catalysed by ornithine carbamoyltransferase: argF (CKA81_03735).
2. L-Citrulline + L-Aspartate <=> N-(L-Arginino)succinate. ATP + L-Citrulline + L-Aspartate <=> AMP + Diphosphate + N-(L-Arginino)succinate (R01954, EC 6.3.4.5). Catalysed by argininosuccinate synthase: CKA81_03730.
3. N-(L-Arginino)succinate <=> L-Arginine + Fumarate. N-(L-Arginino)succinate <=> Fumarate + L-Arginine (R01086, EC 4.3.2.1). Catalysed by argininosuccinate lyase: argH (CKA81_06390).

Pyrimidine deoxyribonucleotide biosynthesis, UDP => dTTP (module M00938, complete in this genome):
1. UDP <=> dUDP. Reaction R02018.
2. dUDP <=> dUTP. ATP + dUDP <=> ADP + dUTP (R02331, EC 2.7.4.6). Catalysed by nucleoside-diphosphate kinase: CKA81_06810.
3. dUTP <=> dUMP. Reaction R02100.
4. dUMP <=> dTMP. Reaction R02101 or R06613.
5. dTMP <=> dTDP. ATP + dTMP <=> ADP + dTDP (R02094, EC 2.7.4.9). Catalysed by dTMP kinase: CKA81_05915.
6. dTDP <=> dTTP. ATP + dTDP <=> ADP + dTTP (R02093, EC 2.7.4.6). Catalysed by nucleoside-diphosphate kinase: CKA81_06810.

UDP-MurNAc biosynthesis, anhMurNAc => UDP-MurNAc (module M00996, complete in this genome):
1. 1,6-Anhydro-N-acetyl-beta-muramate <=> N-Acetylmuramic acid 6-phosphate. ATP + 1,6-Anhydro-N-acetyl-beta-muramate + H2O <=> ADP + N-Acetylmuramic acid 6-phosphate (R12755, EC 2.7.1.170). Catalysed by anhydro-N-acetylmuramic acid kinase: CKA81_10775.
2. N-Acetylmuramic acid 6-phosphate <=> N-Acetylmuramate. N-Acetylmuramic acid 6-phosphate + H2O <=> N-Acetylmuramate + Orthophosphate (R11785, EC 3.1.3.105). Catalysed by N-acetyl-D-muramate 6-phosphate phosphatase: gph (CKA81_07270).
3. N-Acetylmuramate <=> N-Acetylmuramic acid alpha-1-phosphate. N-Acetylmuramate + ATP <=> N-Acetylmuramic acid alpha-1-phosphate + ADP (R11024, EC 2.7.1.221). Catalysed by N-acetylmuramate 1-kinase: CKA81_09590.
4. N-Acetylmuramic acid alpha-1-phosphate <=> UDP-N-acetylmuramate. Reaction R11025.

Adenine ribonucleotide biosynthesis, IMP => ADP,ATP (module M00049, complete in this genome):
1. IMP <=> N6-(1,2-Dicarboxyethyl)-AMP. Reaction R01135.
2. N6-(1,2-Dicarboxyethyl)-AMP <=> AMP. Reaction R01083.
3. AMP <=> ADP. ATP + AMP <=> 2 ADP (R00127, EC 2.7.4.3). Catalysed by adenylate kinase: CKA81_03765.
4. ADP <=> ATP. ATP + NDP <=> ADP + Nucleoside triphosphate (R00331, EC 2.7.4.6). Catalysed by nucleoside-diphosphate kinase: CKA81_06810.

Lipoic acid biosynthesis, plants and bacteria, octanoyl-ACP => dihydrolipoyl-E2/H (module M00881, complete in this genome):
1. Octanoyl-[acp] <=> [Lipoyl-carrier protein E2]-N6-octanoyl-L-lysine. Reaction R12427.
2. [Lipoyl-carrier protein E2]-N6-octanoyl-L-lysine <=> Enzyme N6-(dihydrolipoyl)lysine. [Lipoyl-carrier protein E2]-N6-octanoyl-L-lysine + [Fe-S] cluster scaffold protein carrying a [4Fe-4S]2+ cluster + 2 S-Adenosyl-L-methionine + 2 Reduced [2Fe-2S] ferredoxin + 8 H+ <=> Enzyme N6-(dihydrolipoyl)lysine + [Fe-S] cluster scaffold protein + 2 Hydrogen sulfide + 4 Fe2+ + 2 L-Methionine + 2 5'-Deoxyadenosine + 2 Oxidized [2Fe-2S] ferredoxin (R12423, EC 2.8.1.8). Catalysed by lipoyl synthase: lipA (CKA81_12445).
3. From the substrate of step 1: Octanoyl-[acp] <=> [Glycine cleavage system H]-N6-octanoyl-L-lysine. Reaction R12428.
4. [Glycine cleavage system H]-N6-octanoyl-L-lysine <=> Dihydrolipoylprotein. [Glycine cleavage system H]-N6-octanoyl-L-lysine + [Fe-S] cluster scaffold protein carrying a [4Fe-4S]2+ cluster + 2 S-Adenosyl-L-methionine + 2 Reduced [2Fe-2S] ferredoxin + 8 H+ <=> Dihydrolipoylprotein + [Fe-S] cluster scaffold protein + 2 Hydrogen sulfide + 4 Fe2+ + 2 L-Methionine + 2 5'-Deoxyadenosine + 2 Oxidized [2Fe-2S] ferredoxin (R12424, EC 2.8.1.8). Catalysed by lipoyl synthase: lipA.

Proline degradation, proline => glutamate (module M00970, complete in this genome):
1. L-Proline <=> (S)-1-Pyrroline-5-carboxylate. L-Proline + Quinone <=> (S)-1-Pyrroline-5-carboxylate + Hydroquinone (R01253, EC 1.5.5.2). Catalysed by RHH-type transcriptional regulator, proline utilization regulon repressor / proline dehydrogenase / delta 1-pyrroline-5-carboxylate dehydrogenase: putA (CKA81_03850), putA (CKA81_16780).
2. (S)-1-Pyrroline-5-carboxylate <=> L-Glutamate 5-semialdehyde. L-Glutamate 5-semialdehyde <=> (S)-1-Pyrroline-5-carboxylate + H2O (R03314). Non-enzymatic.
3. L-Glutamate 5-semialdehyde <=> L-Glutamate. L-Glutamate 5-semialdehyde + NADP+ + H2O <=> L-Glutamate + NADPH + H+ (R13148, EC 1.2.1.88). Catalysed by RHH-type transcriptional regulator, proline utilization regulon repressor / proline dehydrogenase / delta 1-pyrroline-5-carboxylate dehydrogenase: putA.

UDP-Galf biosynthesis, UDP-Glc => UDP-Galf (module M01004, complete in this genome):
1. UDP-glucose <=> UDP-alpha-D-galactose (R00291, EC 5.1.3.2). Catalysed by UDP-glucose 4-epimerase: CKA81_12660, galE (CKA81_13435).
2. UDP-alpha-D-galactose <=> UDP-alpha-D-galactofuranose (R00505, EC 5.4.99.9). Catalysed by UDP-galactopyranose mutase: glf (CKA81_05810).

Pentose phosphate pathway (Pentose phosphate cycle) (module M00004, partly present):
1. beta-D-Glucose 6-phosphate <=> D-Glucono-1,5-lactone 6-phosphate. Reaction R02736 (zwf), as in step 1 of module M00006. Alternatively: Reaction R10907 (zwf), as in step 1 of module M00006.
2. D-Glucono-1,5-lactone 6-phosphate <=> 6-Phospho-D-gluconate. Reaction R02035 (pgl), as in step 2 of module M00006.
3. 6-Phospho-D-gluconate <=> D-Ribulose 5-phosphate. Reaction R01528 (gnd), as in step 3 of module M00006. Alternatively: Reaction R10221 (gnd), as in step 3 of module M00006.
4. D-Ribulose 5-phosphate <=> D-Xylulose 5-phosphate. Reaction R01529.
5. From the product of step 3: D-Ribulose 5-phosphate <=> D-Ribose 5-phosphate. Reaction R01056.
6. D-Ribose 5-phosphate + D-Xylulose 5-phosphate <=> Sedoheptulose 7-phosphate + D-Glyceraldehyde 3-phosphate. Reaction R01641 (tkt), as in step 3 of module M00007.
7. Sedoheptulose 7-phosphate + D-Glyceraldehyde 3-phosphate <=> D-Erythrose 4-phosphate + D-Fructose 6-phosphate. Reaction R08575 (tal), as in step 2 of module M00007.
8. D-Erythrose 4-phosphate + D-Xylulose 5-phosphate <=> D-Fructose 6-phosphate + D-Glyceraldehyde 3-phosphate. Reaction R01067 (tkt), as in step 1 of module M00007.
9. D-Fructose 6-phosphate <=> alpha-D-Glucose 6-phosphate. alpha-D-Glucose 6-phosphate <=> D-Fructose 6-phosphate (R13199, EC 5.3.1.9). Catalysed by glucose-6-phosphate isomerase: CKA81_13445.
10. alpha-D-Glucose 6-phosphate <=> beta-D-Glucose 6-phosphate (R02739, EC 5.3.1.9). Catalysed by glucose-6-phosphate isomerase: CKA81_13445.

Tetrahydrofolate biosynthesis, GTP => THF (module M00126, partly present):
1. GTP <=> Formamidopyrimidine nucleoside triphosphate. GTP + H2O <=> Formamidopyrimidine nucleoside triphosphate (R00428, EC 3.5.4.16). Catalysed by GTP cyclohydrolase IB: CKA81_07920.
2. Formamidopyrimidine nucleoside triphosphate <=> 2,5-Diaminopyrimidine nucleoside triphosphate. Formamidopyrimidine nucleoside triphosphate + H2O <=> 2,5-Diaminopyrimidine nucleoside triphosphate + Formate (R05046, EC 3.5.4.16). Catalysed by GTP cyclohydrolase IB: CKA81_07920.
3. 2,5-Diaminopyrimidine nucleoside triphosphate <=> 2,5-Diamino-6-(5'-triphosphoryl-3',4'-trihydroxy-2'-oxopentyl)-amino-4-oxopyrimidine (R05048, EC 3.5.4.16). Catalysed by GTP cyclohydrolase IB: CKA81_07920.
4. 2,5-Diamino-6-(5'-triphosphoryl-3',4'-trihydroxy-2'-oxopentyl)-amino-4-oxopyrimidine <=> 7,8-Dihydroneopterin 3'-triphosphate. 7,8-Dihydroneopterin 3'-triphosphate + H2O <=> 2,5-Diamino-6-(5'-triphosphoryl-3',4'-trihydroxy-2'-oxopentyl)-amino-4-oxopyrimidine (R04639, EC 3.5.4.16). Catalysed by GTP cyclohydrolase IB: CKA81_07920.
5. 7,8-Dihydroneopterin 3'-triphosphate <=> Dihydroneopterin phosphate. Reaction R04638.
6. Dihydroneopterin phosphate <=> 7,8-Dihydroneopterin. Reaction R04621.
7. 7,8-Dihydroneopterin <=> 6-(Hydroxymethyl)-7,8-dihydropterin. 7,8-Dihydroneopterin <=> Glycolaldehyde + 6-(Hydroxymethyl)-7,8-dihydropterin (R03504, EC 4.1.2.25). Catalysed by 7,8-dihydroneopterin aldolase/epimerase/oxygenase: folB (CKA81_11425).
8. 6-(Hydroxymethyl)-7,8-dihydropterin <=> 6-Hydroxymethyl-7,8-dihydropterin diphosphate. ATP + 6-(Hydroxymethyl)-7,8-dihydropterin <=> AMP + 6-Hydroxymethyl-7,8-dihydropterin diphosphate (R03503, EC 2.7.6.3). Catalysed by 2-amino-4-hydroxy-6-hydroxymethyldihydropteridine diphosphokinase: folK (CKA81_09505).
9. From the product of step 7: 6-(Hydroxymethyl)-7,8-dihydropterin <=> Dihydropteroate. 6-(Hydroxymethyl)-7,8-dihydropterin + 4-Aminobenzoate <=> Dihydropteroate + H2O (R03066, EC 2.5.1.15). Catalysed by dihydropteroate synthase: folP (CKA81_09330); dihydropteroate synthase type 1: CKA81_11700.
10. From the product of step 8: 6-Hydroxymethyl-7,8-dihydropterin diphosphate <=> Dihydropteroate. 6-Hydroxymethyl-7,8-dihydropterin diphosphate + 4-Aminobenzoate <=> Diphosphate + Dihydropteroate (R03067, EC 2.5.1.15). Catalysed by dihydropteroate synthase: folP; dihydropteroate synthase type 1: CKA81_11700.
11. Dihydropteroate <=> Dihydrofolate. ATP + Dihydropteroate + L-Glutamate <=> ADP + Orthophosphate + Dihydrofolate (R02237, EC 6.3.2.12, 6.3.2.17). Catalysed by dihydrofolate synthase / folylpolyglutamate synthase: CKA81_06145.
12. Dihydrofolate <=> Tetrahydrofolate. Reaction R00936 or R00939.

Photorespiration (module M00532, partly present):
1. D-Ribulose 1,5-bisphosphate <=> 2-Phosphoglycolate + 3-Phospho-D-glycerate. Reaction R03140.
2. 2-Phosphoglycolate <=> Glycolate. 2-Phosphoglycolate + H2O <=> Glycolate + Orthophosphate (R01334, EC 3.1.3.18). Catalysed by phosphoglycolate phosphatase: CKA81_02295, CKA81_12205.
3. Glycolate + Oxygen <=> Glyoxylate + Hydrogen peroxide (R00475, EC 1.1.3.15). Catalysed by glycolate dehydrogenase FAD-linked subunit: CKA81_07480; glycolate dehydrogenase FAD-binding subunit: CKA81_07475; glycolate dehydrogenase iron-sulfur subunit: CKA81_07470.
4. Hydrogen peroxide => Oxygen. 2 Hydrogen peroxide <=> Oxygen + 2 H2O (R00009, EC 1.11.1.6). Catalysed by catalase: CKA81_04920.
5. From the product of step 3: Glyoxylate + L-Glutamate <=> 2-Oxoglutarate + Glycine. Glycine + 2-Oxoglutarate <=> Glyoxylate + L-Glutamate (R00372, EC 2.6.1.44). Catalysed by alanine-glyoxylate transaminase / serine-glyoxylate transaminase / serine-pyruvate transaminase: CKA81_01905.
Alternative to step 5: Glyoxylate <=> Glycine. L-Alanine + Glyoxylate <=> Pyruvate + Glycine (R00369, EC 2.6.1.44). Catalysed by alanine-glyoxylate transaminase / serine-glyoxylate transaminase / serine-pyruvate transaminase: CKA81_01905.
6. Glycine <=> L-Serine. 5,10-Methylenetetrahydrofolate + Glycine + H2O <=> Tetrahydrofolate + L-Serine (R00945, EC 2.1.2.1). Catalysed by glycine hydroxymethyltransferase: glyA (CKA81_10755).
7. L-Serine + Glyoxylate <=> Hydroxypyruvate + Glycine (R00588, EC 2.6.1.45). Catalysed by alanine-glyoxylate transaminase / serine-glyoxylate transaminase / serine-pyruvate transaminase: CKA81_01905.
8. Hydroxypyruvate <=> D-Glycerate. D-Glycerate + NAD+ <=> Hydroxypyruvate + NADH + H+ (R01388, EC 1.1.1.29, 1.1.1.81). Catalysed by glycerate dehydrogenase: CKA81_05615; glyoxylate/hydroxypyruvate/2-ketogluconate reductase: CKA81_01410; glyoxylate/hydroxypyruvate reductase: CKA81_07585. Alternatively: D-Glycerate + NADP+ <=> Hydroxypyruvate + NADPH + H+ (R01392, EC 1.1.1.79, 1.1.1.81). Catalysed by glyoxylate/hydroxypyruvate/2-ketogluconate reductase: CKA81_01410; glyoxylate/hydroxypyruvate reductase: CKA81_07585.
9. D-Glycerate <=> 3-Phospho-D-glycerate. Reaction R01514.
10. From the product of step 7: Glycine <=> Ammonia. Reaction R01221 (gcvP, lpdA, CKA81_06195, CKA81_08790, gcvT, gcvH), as in step 4 of module M00621.

Pimeloyl-ACP biosynthesis, BioC-BioH pathway, malonyl-ACP => pimeloyl-ACP (module M00572, partly present):
1. Malonyl-[acyl-carrier protein] <=> Malonyl-[acp] methyl ester. Reaction R09543.
2. Malonyl-[acp] methyl ester <=> 3-Ketoglutaryl-[acp] methyl ester. Malonyl-[acp] methyl ester + Malonyl-[acyl-carrier protein] <=> 3-Ketoglutaryl-[acp] methyl ester + CO2 + Acyl-carrier protein (R10115, EC 2.3.1.179). Catalysed by 3-oxoacyl-[acyl-carrier-protein] synthase II: fabF.
3. 3-Ketoglutaryl-[acp] methyl ester <=> 3-Hydroxyglutaryl-[acp] methyl ester. 3-Ketoglutaryl-[acp] methyl ester + NADPH + H+ <=> 3-Hydroxyglutaryl-[acp] methyl ester + NADP+ (R10116, EC 1.1.1.100). Catalysed by 3-oxoacyl-[acyl-carrier protein] reductase: fabG, CKA81_10385, CKA81_15155.
4. 3-Hydroxyglutaryl-[acp] methyl ester <=> Enoylglutaryl-[acp] methyl ester. 3-Hydroxyglutaryl-[acp] methyl ester <=> Enoylglutaryl-[acp] methyl ester + H2O (R10117, EC 4.2.1.59). Catalysed by 3-hydroxyacyl-[acyl-carrier-protein] dehydratase: fabZ.
5. Enoylglutaryl-[acp] methyl ester <=> Glutaryl-[acp] methyl ester. Reaction R10118.
6. Glutaryl-[acp] methyl ester <=> 3-Ketopimeloyl-[acp] methyl ester. Glutaryl-[acp] methyl ester + Malonyl-[acyl-carrier protein] <=> 3-Ketopimeloyl-[acp] methyl ester + CO2 + Acyl-carrier protein (R10119, EC 2.3.1.179). Catalysed by 3-oxoacyl-[acyl-carrier-protein] synthase II: fabF.
7. 3-Ketopimeloyl-[acp] methyl ester <=> 3-Hydroxypimeloyl-[acp] methyl ester. 3-Ketopimeloyl-[acp] methyl ester + NADPH + H+ <=> 3-Hydroxypimeloyl-[acp] methyl ester + NADP+ (R10120, EC 1.1.1.100). Catalysed by 3-oxoacyl-[acyl-carrier protein] reductase: fabG, CKA81_10385, CKA81_15155.
8. 3-Hydroxypimeloyl-[acp] methyl ester <=> Enoylpimeloyl-[acp] methyl ester. 3-Hydroxypimeloyl-[acp] methyl ester <=> Enoylpimeloyl-[acp] methyl ester + H2O (R10121, EC 4.2.1.59). Catalysed by 3-hydroxyacyl-[acyl-carrier-protein] dehydratase: fabZ.
9. Enoylpimeloyl-[acp] methyl ester <=> Pimeloyl-[acyl-carrier protein] methyl ester. Reaction R10122.
10. Pimeloyl-[acyl-carrier protein] methyl ester <=> Pimeloyl-[acyl-carrier protein]. Reaction R09725.

Methionine biosynthesis, aspartate => homoserine => methionine (module M00017, partly present):
1. L-Aspartate <=> 4-Phospho-L-aspartate. Reaction R00480.
2. 4-Phospho-L-aspartate <=> L-Aspartate 4-semialdehyde. Reaction R02291 (asd), as in step 2 of module M00033.
3. L-Aspartate 4-semialdehyde <=> L-Homoserine. L-Homoserine + NAD+ <=> L-Aspartate 4-semialdehyde + NADH + H+ (R01773, EC 1.1.1.3). Catalysed by homoserine dehydrogenase: CKA81_07865. Alternatively: L-Homoserine + NADP+ <=> L-Aspartate 4-semialdehyde + NADPH + H+ (R01775, EC 1.1.1.3). Catalysed by homoserine dehydrogenase: CKA81_07865.
4. L-Homoserine <=> O-Succinyl-L-homoserine. Reaction R01777.
5. O-Succinyl-L-homoserine <=> L-Cystathionine. Reaction R03260.
6. From the product of step 3: L-Homoserine <=> O-Phospho-L-homoserine. ATP + L-Homoserine <=> ADP + O-Phospho-L-homoserine (R01771, EC 2.7.1.39). Catalysed by homoserine kinase type II: CKA81_05020.
7. O-Phospho-L-homoserine <=> L-Cystathionine. Reaction R13363.
8. L-Cystathionine <=> L-Homocysteine. L-Cystathionine + H2O <=> L-Homocysteine + Ammonia + Pyruvate (R01286, EC 4.4.1.13). Catalysed by cysteine-S-conjugate beta-lyase: metC (CKA81_14060).
9. L-Homocysteine <=> L-Methionine. Reaction R00946 or R04405.

Trehalose biosynthesis, D-glucose-1P => trehalose (module M00565, partly present):
1. D-Glucose 1-phosphate <=> ADP-glucose. Reaction R00948.
2. ADP-glucose <=> Amylose. ADP-glucose + Amylose <=> ADP + Amylose (R02421, EC 2.4.1.21). Catalysed by starch synthase: CKA81_15660.
3. Amylose <=> Starch (R02110, EC 2.4.1.18). Catalysed by 1,4-alpha-glucan branching enzyme: CKA81_15675.
4. Starch <=> Maltodextrin. Starch + n H2O <=> (n+1) Maltodextrin (R11261, EC 3.2.1.68). Catalysed by isoamylase: glgX (CKA81_15680).
5. Maltodextrin <=> 1-alpha-D-[(1->4)-alpha-D-Glucosyl](n-1)-alpha-D-glucopyranoside (R01824, EC 5.4.99.15). Catalysed by (1->4)-alpha-D-glucan 1-alpha-D-glucosylmutase: treY (CKA81_15695).
6. 1-alpha-D-[(1->4)-alpha-D-Glucosyl](n-1)-alpha-D-glucopyranoside <=> alpha,alpha-Trehalose. 1-alpha-D-[(1->4)-alpha-D-Glucosyl](n-1)-alpha-D-glucopyranoside + H2O <=> alpha,alpha-Trehalose + Maltodextrin (R11256, EC 3.2.1.141). Catalysed by maltooligosyltrehalose trehalohydrolase: treZ (CKA81_15685).

Siroheme biosynthesis, glutamyl-tRNA => siroheme (module M00846, partly present):
1. L-Glutamyl-tRNA(Glu) <=> (S)-4-Amino-5-oxopentanoate. Reaction R04109.
2. (S)-4-Amino-5-oxopentanoate <=> 5-Aminolevulinate. 5-Aminolevulinate <=> (S)-4-Amino-5-oxopentanoate (R02272, EC 5.4.3.8). Catalysed by glutamate-1-semialdehyde 2,1-aminomutase: hemL (CKA81_10985).
3. 5-Aminolevulinate <=> Porphobilinogen. Reaction R00036.
4. Porphobilinogen <=> Hydroxymethylbilane. Reaction R00084.
5. Hydroxymethylbilane <=> Uroporphyrinogen III. Hydroxymethylbilane <=> Uroporphyrinogen III + H2O (R03165, EC 4.2.1.75). Catalysed by uroporphyrinogen-III synthase: CKA81_06535.
6. Uroporphyrinogen III <=> Precorrin 2. 2 S-Adenosyl-L-methionine + Uroporphyrinogen III <=> 2 S-Adenosyl-L-homocysteine + Precorrin 2 (R03194, EC 2.1.1.107). Catalysed by uroporphyrin-III C-methyltransferase / precorrin-2 dehydrogenase / sirohydrochlorin ferrochelatase: cobA (CKA81_09050).
7. Precorrin 2 <=> Sirohydrochlorin. Precorrin 2 + NAD+ <=> Sirohydrochlorin + NADH + H+ (R03947, EC 1.3.1.76). Catalysed by uroporphyrin-III C-methyltransferase / precorrin-2 dehydrogenase / sirohydrochlorin ferrochelatase: cobA.
8. Sirohydrochlorin <=> Siroheme. Siroheme + 2 H+ <=> Fe2+ + Sirohydrochlorin (R02864, EC 4.99.1.4). Catalysed by uroporphyrin-III C-methyltransferase / precorrin-2 dehydrogenase / sirohydrochlorin ferrochelatase: cobA.

NAD biosynthesis, tryptophan => quinolinate => NAD (module M00912, partly present):
1. L-Tryptophan <=> L-Formylkynurenine. L-Tryptophan + Oxygen <=> L-Formylkynurenine (R00678, EC 1.13.11.11). Catalysed by tryptophan 2,3-dioxygenase: kynA (CKA81_02655).
2. L-Formylkynurenine <=> L-Kynurenine. L-Formylkynurenine + H2O <=> Formate + L-Kynurenine (R01959, EC 3.5.1.9). Catalysed by arylformamidase: CKA81_13560, CKA81_13845; arylformamidase: kynB (CKA81_02660).
3. L-Kynurenine <=> 3-Hydroxy-L-kynurenine. Reaction R01960.
4. 3-Hydroxy-L-kynurenine <=> 3-Hydroxyanthranilate. 3-Hydroxy-L-kynurenine + H2O <=> 3-Hydroxyanthranilate + L-Alanine (R02668, EC 3.7.1.3). Catalysed by kynureninase: kynU (CKA81_05105).
5. 3-Hydroxyanthranilate <=> 2-Amino-3-carboxymuconate semialdehyde. Reaction R02665.
6. 2-Amino-3-carboxymuconate semialdehyde <=> Quinolinate. Quinolinate + H2O <=> 2-Amino-3-carboxymuconate semialdehyde (R04293). Non-enzymatic.
7. Quinolinate <=> Nicotinate D-ribonucleotide. Reaction R03348.
8. Nicotinate D-ribonucleotide <=> Deamino-NAD+. ATP + Nicotinate D-ribonucleotide <=> Diphosphate + Deamino-NAD+ (R03005, EC 2.7.7.18). Catalysed by nicotinate-nucleotide adenylyltransferase: nadD (CKA81_07610).
9. Deamino-NAD+ <=> NAD+. ATP + Deamino-NAD+ + Ammonia <=> AMP + Diphosphate + NAD+ (R00189, EC 6.3.1.5). Catalysed by NAD+ synthase: CKA81_16480.

Ornithine-ammonia cycle (module M00978, partly present):
1. Ammonia <=> L-Glutamine. ATP + L-Glutamate + Ammonia <=> ADP + Orthophosphate + L-Glutamine (R00253, EC 6.3.1.2). Catalysed by glutamine synthetase: glnA (CKA81_05475).
2. L-Glutamine <=> Carbamoyl phosphate. 2 ATP + L-Glutamine + HCO3- + H2O <=> 2 ADP + Orthophosphate + L-Glutamate + Carbamoyl phosphate (R00575, EC 6.3.5.5). Catalysed by carbamoyl-phosphate synthase large subunit: carB (CKA81_09370).
3. Carbamoyl phosphate <=> L-Citrulline. Reaction R01398 (argF), as in step 1 of module M00844.
4. L-Citrulline <=> N-(L-Arginino)succinate. Reaction R01954 (CKA81_03730), as in step 2 of module M00844.
5. N-(L-Arginino)succinate <=> L-Arginine. Reaction R01086 (argH), as in step 3 of module M00844.
6. L-Arginine <=> CO2 + Ammonia. Reaction R13308.

Guanine ribonucleotide biosynthesis, IMP => GDP,GTP (module M00050, partly present):
1. IMP <=> Xanthosine 5'-phosphate. Reaction R01130.
2. Xanthosine 5'-phosphate <=> GMP. ATP + Xanthosine 5'-phosphate + Ammonia <=> AMP + Diphosphate + GMP (R01230, EC 6.3.5.2). Catalysed by GMP synthase (glutamine-hydrolysing): CKA81_04360. Alternatively: ATP + Xanthosine 5'-phosphate + L-Glutamine + H2O <=> AMP + Diphosphate + GMP + L-Glutamate (R01231, EC 6.3.5.2). Catalysed by GMP synthase (glutamine-hydrolysing): CKA81_04360.
3. GMP <=> GDP. ATP + GMP <=> ADP + GDP (R00332, EC 2.7.4.8). Catalysed by guanylate kinase: CKA81_06295.
4. GDP <=> GTP. ATP + GDP <=> ADP + GTP (R00330, EC 2.7.4.6). Catalysed by nucleoside-diphosphate kinase: CKA81_06810.

Pyrimidine ribonucleotide biosynthesis, UMP => UDP/UTP,CDP/CTP (module M00052, partly present):
1. UMP <=> UDP. Reaction R00158.
2. UDP <=> UTP. ATP + UDP <=> ADP + UTP (R00156, EC 2.7.4.6). Catalysed by nucleoside-diphosphate kinase: CKA81_06810.
3. UTP <=> CTP. ATP + UTP + Ammonia <=> ADP + Orthophosphate + CTP (R00571, EC 6.3.4.2). Catalysed by CTP synthase: pyrG (CKA81_02515). Alternatively: ATP + UTP + L-Glutamine + H2O <=> ADP + Orthophosphate + CTP + L-Glutamate (R00573, EC 6.3.4.2). Catalysed by CTP synthase: pyrG.
4. CTP <=> CDP. ATP + CDP <=> ADP + CTP (R00570, EC 2.7.4.6). Catalysed by nucleoside-diphosphate kinase: CKA81_06810.

Deoxyribonucleotide biosynthesis, ADP/GDP/CDP/UDP => dATP/dGTP/dCTP/dUTP (module M00053, partly present):
1. ADP <=> dADP. Reaction R02017.
2. dADP <=> dATP. ATP + dADP <=> ADP + dATP (R01137, EC 2.7.4.6). Catalysed by nucleoside-diphosphate kinase: CKA81_06810.
3. New starting compound: GDP <=> dGDP. Reaction R02019.
4. dGDP <=> dGTP. ATP + dGDP <=> ADP + dGTP (R01857, EC 2.7.4.6). Catalysed by nucleoside-diphosphate kinase: CKA81_06810.
5. New starting compound: CDP <=> dCDP. Reaction R02024.
6. dCDP <=> dCTP. ATP + dCDP <=> ADP + dCTP (R02326, EC 2.7.4.6). Catalysed by nucleoside-diphosphate kinase: CKA81_06810.
7. New starting compound: UDP <=> dUDP. Reaction R02018.
8. dUDP <=> dUTP. Reaction R02331 (CKA81_06810), as in step 2 of module M00938.

Pyridoxal phosphate biosynthesis, erythrose-4P => pyridoxal-P (module M00124, partly present):
1. D-Erythrose 4-phosphate <=> 4-Phospho-D-erythronate. D-Erythrose 4-phosphate + NAD+ + H2O <=> 4-Phospho-D-erythronate + NADH + H+ (R01825, EC 1.2.1.72). Catalysed by D-erythrose 4-phosphate dehydrogenase: gapA (CKA81_05635).
2. 4-Phospho-D-erythronate <=> 2-Oxo-3-hydroxy-4-phosphobutanoate. Reaction R04210.
3. 2-Oxo-3-hydroxy-4-phosphobutanoate <=> O-Phospho-4-hydroxy-L-threonine. Reaction R05085.
4. O-Phospho-4-hydroxy-L-threonine <=> 2-Amino-3-oxo-4-phosphonooxybutyrate. O-Phospho-4-hydroxy-L-threonine + NAD+ <=> 2-Amino-3-oxo-4-phosphonooxybutyrate + NADH + H+ (R05681, EC 1.1.1.262). Catalysed by 4-hydroxythreonine-4-phosphate dehydrogenase: pdxA (CKA81_07890).
5. 2-Amino-3-oxo-4-phosphonooxybutyrate <=> 3-Amino-2-oxopropyl phosphate. 2-Amino-3-oxo-4-phosphonooxybutyrate <=> 3-Amino-2-oxopropyl phosphate + CO2 (R07406, EC 1.1.1.262). Catalysed by 4-hydroxythreonine-4-phosphate dehydrogenase: pdxA.
6. 3-Amino-2-oxopropyl phosphate <=> Pyridoxine phosphate. Reaction R05838.
7. Pyridoxine phosphate <=> Pyridoxal phosphate. Pyridoxine phosphate + Oxygen <=> Hydrogen peroxide + Pyridoxal phosphate (R00278, EC 1.4.3.5). Catalysed by pyridoxamine 5'-phosphate oxidase: pdxH (CKA81_01100).

Purine degradation, xanthine => urea (module M00546, partly present):
1. Xanthine <=> Urate. Reaction R02103 (xdhA, xdhB), as in step 7 of module M00958.
2. Urate <=> 5-Hydroxyisourate. Reaction R02106 or R09514.
3. 5-Hydroxyisourate <=> 5-Hydroxy-2-oxo-4-ureido-2,5-dihydro-1H-imidazole-5-carboxylate. 5-Hydroxyisourate + H2O <=> 5-Hydroxy-2-oxo-4-ureido-2,5-dihydro-1H-imidazole-5-carboxylate (R06601, EC 3.5.2.17). Catalysed by 5-hydroxyisourate hydrolase: uraH (CKA81_06885).
4. 5-Hydroxy-2-oxo-4-ureido-2,5-dihydro-1H-imidazole-5-carboxylate <=> (S)-Allantoin. 5-Hydroxy-2-oxo-4-ureido-2,5-dihydro-1H-imidazole-5-carboxylate <=> (S)-Allantoin + CO2 (R06604, EC 4.1.1.97). Catalysed by 2-oxo-4-hydroxy-4-carboxy-5-ureidoimidazoline decarboxylase: uraD (CKA81_06870).
5. (S)-Allantoin <=> Allantoate. Reaction R02425.
6. Allantoate <=> Urea. Allantoate + H2O <=> (S)-Ureidoglycolate + Urea (R02422, EC 3.5.3.4). Catalysed by allantoicase: alc (CKA81_06865).

Isoleucine biosynthesis, pyruvate => 2-oxobutanoate (module M00535, partly present):
1. Pyruvate <=> (R)-2-Methylmalate. Reaction R07399.
2. (R)-2-Methylmalate <=> 2-Methylmaleate. (R)-2-Methylmalate <=> 2-Methylmaleate + H2O (R03896, EC 4.2.1.35). Catalysed by 3-isopropylmalate/(R)-2-methylmalate dehydratase large subunit: leuC; 3-isopropylmalate/(R)-2-methylmalate dehydratase small subunit: leuD.
3. 2-Methylmaleate <=> D-erythro-3-Methylmalate. 2-Methylmaleate + H2O <=> D-erythro-3-Methylmalate (R03898, EC 4.2.1.35). Catalysed by 3-isopropylmalate/(R)-2-methylmalate dehydratase large subunit: leuC; 3-isopropylmalate/(R)-2-methylmalate dehydratase small subunit: leuD.
4. D-erythro-3-Methylmalate <=> 2-Oxobutanoate. 2-Oxobutanoate + CO2 + NADH + H+ <=> D-erythro-3-Methylmalate + NAD+ (R00994, EC 1.1.1.85). Catalysed by 3-isopropylmalate dehydrogenase: leuB.

Fatty acid biosynthesis, initiation (module M00082, partly present):
1. Acetyl-CoA <=> Malonyl-CoA. ATP + Acetyl-CoA + HCO3- <=> ADP + Orthophosphate + Malonyl-CoA (R00742, EC 6.4.1.2). Catalysed by acetyl-CoA carboxylase, biotin carboxylase subunit: accC (CKA81_10895); acetyl-CoA carboxylase carboxyl transferase subunit alpha: CKA81_08550; acetyl-CoA carboxylase carboxyl transferase subunit beta: CKA81_02275; acetyl-CoA carboxylase biotin carboxyl carrier protein: accB (CKA81_10900), CKA81_14105.
2. Malonyl-CoA <=> Malonyl-[acyl-carrier protein]. Malonyl-CoA + Acyl-carrier protein <=> CoA + Malonyl-[acyl-carrier protein] (R01626, EC 2.3.1.39). Catalysed by [acyl-carrier-protein] S-malonyltransferase: fabD (CKA81_02345).
3. From the substrate of step 1: Acetyl-CoA <=> Acetyl-[acyl-carrier protein]. Reaction R01624.
4. Acetyl-[acyl-carrier protein] + Malonyl-[acyl-carrier protein] <=> Acetoacetyl-[acp]. Reaction R04355 (fabF), as in step 1 of module M00083.

Pantothenate biosynthesis, 2-oxoisovalerate/spermine => pantothenate (module M00913, partly present):
1. 3-Methyl-2-oxobutanoic acid <=> 2-Dehydropantoate. 5,10-Methylenetetrahydrofolate + 3-Methyl-2-oxobutanoic acid + H2O <=> Tetrahydrofolate + 2-Dehydropantoate (R01226, EC 2.1.2.11). Catalysed by 3-methyl-2-oxobutanoate hydroxymethyltransferase: panB (CKA81_15515).
2. 2-Dehydropantoate <=> (R)-Pantoate. Reaction R02472.
3. New starting compound: Spermine <=> 3-Aminopropanal. Reaction R09076.
4. 3-Aminopropanal <=> beta-Alanine. 3-Aminopropanal + NAD+ + H2O <=> beta-Alanine + NADH + H+ (R00904, EC 1.2.1.3). Catalysed by aldehyde dehydrogenase (NAD+): CKA81_00975.
5. (R)-Pantoate + beta-Alanine <=> Pantothenate. ATP + (R)-Pantoate + beta-Alanine <=> AMP + Diphosphate + Pantothenate (R02473, EC 6.3.2.1). Catalysed by pantoate--beta-alanine ligase: CKA81_16130.

Further reactions:
(25R)-3alpha,7alpha,12alpha-Trihydroxy-5beta-cholestan-26-oyl-CoA <=> (25S)-3alpha,7alpha,12alpha-Trihydroxy-5beta-cholestan-26-oyl-CoA (R08734, EC 5.1.99.4). Catalysed by alpha-methylacyl-CoA racemase: CKA81_12870.
(25R)-3alpha,7alpha-Dihydroxy-5beta-cholestanoyl-CoA <=> (25S)-3alpha,7alpha-Dihydroxy-5beta-cholestanoyl-CoA (R08739, EC 5.1.99.4). Catalysed by alpha-methylacyl-CoA racemase: CKA81_12870.
3-Hydroxypropionyl-CoA <=> Propenoyl-CoA. 3-Hydroxypropionyl-CoA <=> Propenoyl-CoA + H2O (R03045, EC 4.2.1.17). Catalysed by enoyl-CoA hydratase: CKA81_11410; 3-hydroxyacyl-CoA dehydrogenase / enoyl-CoA hydratase / 3-hydroxybutyryl-CoA epimerase: CKA81_14630.
2-Hydroxymuconate <=> gamma-Oxalocrotonate (R03966, EC 5.3.2.6). Catalysed by 4-oxalocrotonate tautomerase: CKA81_01390.
2-Hydroxy-2,4-pentadienoate <=> 4-Hydroxy-2-oxopentanoate. 2-Hydroxy-2,4-pentadienoate + H2O <=> 4-Hydroxy-2-oxopentanoate (R02601, EC 4.2.1.80). Catalysed by 2-keto-4-pentenoate hydratase: CKA81_16820.
2-Hydroxy-5-methyl-cis,cis-muconate <=> 2-Oxo-5-methyl-cis-muconate (R05389, EC 5.3.2.6). Catalysed by 4-oxalocrotonate tautomerase: CKA81_01390.
Pyruvate <=> Phosphoenolpyruvate. ATP + Pyruvate + H2O <=> AMP + Phosphoenolpyruvate + Orthophosphate (R00199, EC 2.7.9.2). Catalysed by pyruvate, water dikinase: CKA81_06025.
Acetoacetyl-CoA <=> (R)-3-Hydroxybutanoyl-CoA. (R)-3-Hydroxybutanoyl-CoA + NADP+ <=> Acetoacetyl-CoA + NADPH + H+ (R01977, EC 1.1.1.36). Catalysed by acetoacetyl-CoA reductase: CKA81_08045.
2-Oxoglutarate <=> L-Glutamate. L-Glutamate + NADP+ + H2O <=> 2-Oxoglutarate + Ammonia + NADPH + H+ (R00248, EC 1.4.1.13). Catalysed by glutamate synthase (NADPH) small chain: gltD (CKA81_13620).
D-Fructose 1,6-bisphosphate <=> D-Fructose 6-phosphate. D-Fructose 1,6-bisphosphate + H2O <=> D-Fructose 6-phosphate + Orthophosphate (R00762, EC 3.1.3.11). Catalysed by fructose-1,6-bisphosphatase I: CKA81_07565.
5'-Methylthioadenosine <=> S-Methyl-5-thio-D-ribose 1-phosphate. 5'-Methylthioadenosine + Orthophosphate <=> Adenine + S-Methyl-5-thio-D-ribose 1-phosphate (R01402, EC 2.4.2.28). Catalysed by purine-nucleoside/S-methyl-5'-thioadenosine phosphorylase / adenosine deaminase: CKA81_08055.
4-Methylthio-2-oxobutanoic acid <=> L-Methionine. 4-Methylthio-2-oxobutanoic acid + L-Glutamate <=> L-Methionine + 2-Oxoglutarate (R07396, EC 2.6.1.57). Catalysed by aromatic-amino-acid transaminase: CKA81_04070.
5'-Phosphoribosyl-N-formylglycinamide <=> 2-(Formamido)-N1-(5'-phosphoribosyl)acetamidine. ATP + 5'-Phosphoribosyl-N-formylglycinamide + L-Glutamine + H2O <=> ADP + Orthophosphate + 2-(Formamido)-N1-(5'-phosphoribosyl)acetamidine + L-Glutamate (R04463, EC 6.3.5.3). Catalysed by phosphoribosylformylglycinamidine synthase: CKA81_04340.
Aminoimidazole ribotide <=> 5-Carboxyamino-1-(5-phospho-D-ribosyl)imidazole. ATP + Aminoimidazole ribotide + HCO3- <=> ADP + Orthophosphate + 5-Carboxyamino-1-(5-phospho-D-ribosyl)imidazole (R07404, EC 6.3.4.18). Catalysed by 5-(carboxyamino)imidazole ribonucleotide synthase: CKA81_01000.
5-Carboxyamino-1-(5-phospho-D-ribosyl)imidazole <=> 1-(5-Phospho-D-ribosyl)-5-amino-4-imidazolecarboxylate (R07405, EC 5.4.99.18). Catalysed by 5-(carboxyamino)imidazole ribonucleotide mutase: purE (CKA81_00995).
Geranylgeranyl diphosphate <=> Prephytoene diphosphate. 2 Geranylgeranyl diphosphate <=> Diphosphate + Prephytoene diphosphate (R02065, EC 2.5.1.32). Catalysed by 15-cis-phytoene synthase: hpnD (CKA81_07840).
Prephytoene diphosphate <=> 15-cis-Phytoene. Prephytoene diphosphate <=> Diphosphate + 15-cis-Phytoene (R04218, EC 2.5.1.32). Catalysed by 15-cis-phytoene synthase: hpnD.
Pyruvate <=> (S)-2-Acetolactate. (S)-2-Acetolactate + CO2 <=> 2 Pyruvate (R00226, EC 2.2.1.6). Catalysed by acetolactate synthase I/III small subunit: CKA81_01780.
(R)-2,3-Dihydroxy-3-methylbutanoate <=> 3-Methyl-2-oxobutanoic acid. (R)-2,3-Dihydroxy-3-methylbutanoate <=> 3-Methyl-2-oxobutanoic acid + H2O (R04441, EC 4.2.1.9). Catalysed by dihydroxy-acid dehydratase: CKA81_15435, ilvD.
5-Oxopentanoate <=> Glutarate. 5-Oxopentanoate + NAD+ + H2O <=> Glutarate + NADH + H+ (R02401, EC 1.2.1.20). Catalysed by succinate-semialdehyde dehydrogenase / glutarate-semialdehyde dehydrogenase: CKA81_14640.
Hydrogenobyrinate a,c diamide <=> Cob(II)yrinate a,c diamide. Hydrogenobyrinate a,c diamide + Cobalt ion + ATP + H2O <=> Cob(II)yrinate a,c diamide + Orthophosphate + ADP + H+ (R05227, EC 6.6.1.2). Catalysed by cobaltochelatase CobN: CKA81_11960.
